N-methyl-Δ1-pyrrolinium cation biosynthesis in Stanieria cyanosphaera
Subsystem of Stanieria-Cyanosphaera (paromita98/RECONSTRUCTION-OF-GENOME-SCALE-METABOLIC-MODEL), a genome-scale metabolic model of Stanieria cyanosphaera. It holds 5 reactions.

- H2O + O2 + Putrescine => H2O2 + NH3 + 4-Aminobutanal in the cytosol. Putrescine:oxygen oxidoreductase (deaminating) (EC 1.4.3.22), no gene assigned.
- H2O + O2 + Histamine => H2O2 + NH3 + Imidazole acetaldehyde in the cytosol. 1H-Imidazole-4-ethanamine:oxygen oxidoreductase (deaminating) (copper-containing) (EC 1.4.3.22), no gene assigned.
- H2O + O2 + Tryptamine => H2O2 + NH3 + Indoleacetaldehyde in the cytosol. Tryptamine:oxygen oxidoreductase(deaminating)(flavin-containing) (EC 1.4.3.4, 1.4.3.9), no gene assigned.
- H2O + O2 + 1,3-Propanediamine => H2O2 + NH3 + 3-Aminopropanal in the cytosol. primary-amine oxidase (EC 1.4.3.22), no gene assigned.
- H2O + O2 + N-Methylputrescine => H2O2 + NH3 + 4-Methylaminobutanal in the cytosol. rxn03639 (EC 1.4.3.22), no gene assigned.